# Metabolic pathways - Alteromonas sp. Mac2 (part 5 of 8)
KEGG pathway alz01100
Organism: Alteromonas sp. Mac2 (Prokaryotes > Bacteria > other Gammaproteobacteria > Alteromonas)
Genes are placed on KEGG's reference pathway by orthology. The organism may not use every step.

[Purine degradation, xanthine => urea (module M00546, partly present)]
(5) (S)-Allantoin <=> Allantoate. (S)-Allantoin + H2O <=> Allantoate (R02425, EC 3.5.2.5). Catalysed by allantoinase: AV940_07560.
(6) Allantoate <=> Urea. Reaction R02422. No gene is listed for this step.

[Galacturonate degradation, bacteria, galacturonate => pyruvate + glyceraldehyde-3P (module M00631, partly present)]
(1) D-Galacturonate <=> D-Tagaturonate (R01983, EC 5.3.1.12). Catalysed by glucuronate isomerase: AV940_11605.
(2) D-Tagaturonate <=> D-Altronate. Reaction R02555. No gene is listed for this step.
(3) D-Altronate <=> 2-Dehydro-3-deoxy-D-gluconate. D-Altronate <=> 2-Dehydro-3-deoxy-D-gluconate + H2O (R01540, EC 4.2.1.7). Catalysed by altronate hydrolase: AV940_11600.
(4) 2-Dehydro-3-deoxy-D-gluconate <=> 2-Dehydro-3-deoxy-6-phospho-D-gluconate. Reaction R01541 (AV940_11615, AV940_16400), as in step 4 of module M00061.
(5) 2-Dehydro-3-deoxy-6-phospho-D-gluconate <=> Pyruvate + D-Glyceraldehyde 3-phosphate. Reaction R05605 (AV940_11450, AV940_16395), as in step 5 of module M00061.

[Arginine succinyltransferase pathway, arginine => glutamate (module M00879, partly present)]
(1) L-Arginine <=> N2-Succinyl-L-arginine. Succinyl-CoA + L-Arginine <=> CoA + N2-Succinyl-L-arginine (R00832, EC 2.3.1.109). Catalysed by arginine N-succinyltransferase: AV940_02030.
(2) N2-Succinyl-L-arginine <=> N2-Succinyl-L-ornithine. N2-Succinyl-L-arginine + 2 H2O <=> N2-Succinyl-L-ornithine + CO2 + 2 Ammonia (R04189, EC 3.5.3.23). Catalysed by succinylarginine dihydrolase: AV940_06980.
(3) N2-Succinyl-L-ornithine <=> N-Succinyl-L-glutamate 5-semialdehyde. Reaction R04217. No gene is listed for this step.
(4) N-Succinyl-L-glutamate 5-semialdehyde <=> N-Succinyl-L-glutamate. N-Succinyl-L-glutamate 5-semialdehyde + NAD+ + H2O <=> N-Succinyl-L-glutamate + NADH + H+ (R05049, EC 1.2.1.71). Catalysed by succinylglutamic semialdehyde dehydrogenase: astD (AV940_02025).
(5) N-Succinyl-L-glutamate <=> L-Glutamate. N-Succinyl-L-glutamate + H2O <=> L-Glutamate + Succinate (R00411, EC 3.5.1.96). Catalysed by succinylglutamate desuccinylase: AV940_07700.

[Ornithine-ammonia cycle (module M00978, partly present)]
(1) Ammonia <=> L-Glutamine. ATP + L-Glutamate + Ammonia <=> ADP + Orthophosphate + L-Glutamine (R00253, EC 6.3.1.2). Catalysed by glutamine synthetase: glnA (AV940_15795).
(2) L-Glutamine <=> Carbamoyl phosphate. Reaction R00575 (carB, AV940_07975), as in step 1 of module M00051.
(3) Carbamoyl phosphate <=> L-Citrulline. Carbamoyl phosphate + L-Ornithine <=> Orthophosphate + L-Citrulline (R01398, EC 2.1.3.3). Catalysed by ornithine carbamoyltransferase: AV940_02190.
(4) L-Citrulline <=> N-(L-Arginino)succinate. ATP + L-Citrulline + L-Aspartate <=> AMP + Diphosphate + N-(L-Arginino)succinate (R01954, EC 6.3.4.5). Catalysed by argininosuccinate synthase: AV940_02185.
(5) N-(L-Arginino)succinate <=> L-Arginine. Reaction R01086. No gene is listed for this step.
(6) L-Arginine <=> CO2 + Ammonia. Reaction R13308. No gene is listed for this step.

[GDP-D-Rha4N biosynthesis, Fru-6P => GDP-D-Rha4N (module M01006, partly present)]
(1) D-Fructose 6-phosphate <=> D-Mannose 6-phosphate. Reaction R00772. No gene is listed for this step.
(2) D-Mannose 6-phosphate <=> D-Mannose 1-phosphate (R01818, EC 5.4.2.8). Catalysed by phosphomannomutase: AV940_10430.
(3) D-Mannose 1-phosphate <=> GDP-mannose. GTP + D-Mannose 1-phosphate <=> Diphosphate + GDP-mannose (R00885, EC 2.7.7.13). Catalysed by mannose-1-phosphate guanylyltransferase: cpsB (AV940_17240).
(4) GDP-mannose <=> GDP-4-dehydro-6-deoxy-D-mannose. GDP-mannose <=> GDP-4-dehydro-6-deoxy-D-mannose + H2O (R00888, EC 4.2.1.47). Catalysed by GDPmannose 4,6-dehydratase: AV940_09880.
(5) GDP-4-dehydro-6-deoxy-D-mannose <=> GDP-4-amino-4,6-dideoxy-alpha-D-mannose. GDP-4-amino-4,6-dideoxy-alpha-D-mannose + 2-Oxoglutarate <=> GDP-4-dehydro-6-deoxy-D-mannose + L-Glutamate (R10460, EC 2.6.1.102). Catalysed by perosamine synthetase: AV940_09875.

[CMP-Pse5Ac7Ac biosynthesis, UDP-GlcNAc => CMP-Pse5Ac7Ac (module M01007, partly present)]
(1) UDP-N-acetyl-alpha-D-glucosamine <=> UDP-2-acetamido-2,6-dideoxy-beta-L-arabino-hexos-4-ulose. UDP-N-acetyl-alpha-D-glucosamine <=> UDP-2-acetamido-2,6-dideoxy-beta-L-arabino-hexos-4-ulose + H2O (R09697, EC 4.2.1.115). Catalysed by UDP-N-acetylglucosamine 4,6-dehydratase: AV940_09795.
(2) UDP-2-acetamido-2,6-dideoxy-beta-L-arabino-hexos-4-ulose <=> UDP-4-amino-4,6-dideoxy-N-acetyl-beta-L-altrosamine. Reaction R09825. No gene is listed for this step.
(3) UDP-4-amino-4,6-dideoxy-N-acetyl-beta-L-altrosamine <=> UDP-2,4-bis(acetamido)-2,4,6-trideoxy-beta-L-altropyranose. UDP-4-amino-4,6-dideoxy-N-acetyl-beta-L-altrosamine + Acetyl-CoA <=> UDP-2,4-bis(acetamido)-2,4,6-trideoxy-beta-L-altropyranose + CoA (R09842, EC 2.3.1.202). Catalysed by UDP-4-amino-4,6-dideoxy-N-acetyl-beta-L-altrosamine N-acetyltransferase: AV940_09820.
(4) UDP-2,4-bis(acetamido)-2,4,6-trideoxy-beta-L-altropyranose <=> 2,4-Bis(acetamido)-2,4,6-trideoxy-beta-L-altropyranose. UDP-2,4-bis(acetamido)-2,4,6-trideoxy-beta-L-altropyranose + H2O <=> 2,4-Bis(acetamido)-2,4,6-trideoxy-beta-L-altropyranose + UDP (R09834, EC 3.6.1.57). Catalysed by UDP-2,4-diacetamido-2,4,6-trideoxy-beta-L-altropyranose hydrolase: AV940_09810.
(5) 2,4-Bis(acetamido)-2,4,6-trideoxy-beta-L-altropyranose <=> Pseudaminic acid. Reaction R09841. No gene is listed for this step.
(6) Pseudaminic acid <=> CMP-pseudaminic acid. Pseudaminic acid + CTP <=> CMP-pseudaminic acid + Diphosphate (R09843, EC 2.7.7.81). Catalysed by pseudaminic acid cytidylyltransferase: AV940_09805.

[Phenylalanine biosynthesis, chorismate => phenylpyruvate => phenylalanine (module M00024, partly present)]
(1) Chorismate <=> Prephenate (R01715, EC 5.4.99.5). Catalysed by chorismate mutase / prephenate dehydratase: pheA (AV940_08690); chorismate mutase / prephenate dehydrogenase: tyrA (AV940_08700).
(2) Prephenate <=> Phenylpyruvate. Prephenate <=> Phenylpyruvate + H2O + CO2 (R01373, EC 4.2.1.51). Catalysed by chorismate mutase / prephenate dehydratase: pheA.
(3) Phenylpyruvate <=> L-Phenylalanine. L-Phenylalanine + 2-Oxoglutarate <=> Phenylpyruvate + L-Glutamate (R00694, EC 2.6.1.1, 2.6.1.9). Catalysed by aspartate aminotransferase: AV940_06025; histidinol-phosphate aminotransferase: AV940_11210, AV940_12495, AV940_16470.

[GABA (gamma-Aminobutyrate) shunt (module M00027, partly present)]
(1) L-Glutamate <=> 4-Aminobutanoate. L-Glutamate <=> 4-Aminobutanoate + CO2 (R00261, EC 4.1.1.15). Catalysed by glutamate decarboxylase: AV940_17690.
(2) 4-Aminobutanoate <=> Succinate semialdehyde. Reaction R01648 or R10178. No gene is listed for this step.
(3) Succinate semialdehyde <=> Succinate. Succinate semialdehyde + NAD+ + H2O <=> Succinate + NADH + H+ (R00713, EC 1.2.1.16). Catalysed by succinate-semialdehyde dehydrogenase / glutarate-semialdehyde dehydrogenase: AV940_19050. Alternatively: Succinate semialdehyde + NADP+ + H2O <=> Succinate + NADPH + H+ (R00714, EC 1.2.1.16, 1.2.1.79). Catalysed by succinate-semialdehyde dehydrogenase / glutarate-semialdehyde dehydrogenase: AV940_19050.

[ADP-LDmanHep biosynthesis, sedoheptulose-7P => ADP-LDmanHep (module M00064, partly present)]
(1) Sedoheptulose 7-phosphate <=> D-glycero-beta-D-manno-Heptose 7-phosphate. Reaction R05645. No gene is listed for this step.
(2) D-glycero-beta-D-manno-Heptose 7-phosphate <=> D-glycero-beta-D-manno-Heptose 1,7-bisphosphate. ATP + D-glycero-beta-D-manno-Heptose 7-phosphate <=> ADP + D-glycero-beta-D-manno-Heptose 1,7-bisphosphate (R05646, EC 2.7.1.167). Catalysed by D-beta-D-heptose 7-phosphate kinase / D-beta-D-heptose 1-phosphate adenosyltransferase: AV940_13615.
(3) D-glycero-beta-D-manno-Heptose 1,7-bisphosphate <=> D-glycero-beta-D-manno-Heptose 1-phosphate. D-glycero-beta-D-manno-Heptose 1,7-bisphosphate + H2O <=> D-glycero-beta-D-manno-Heptose 1-phosphate + Orthophosphate (R05647, EC 3.1.3.82). Catalysed by D-glycero-D-manno-heptose 1,7-bisphosphate phosphatase: AV940_10225.
(4) D-glycero-beta-D-manno-Heptose 1-phosphate <=> ADP-D-glycero-beta-D-manno-heptose. ATP + D-glycero-beta-D-manno-Heptose 1-phosphate <=> Diphosphate + ADP-D-glycero-beta-D-manno-heptose (R05644, EC 2.7.7.70). Catalysed by D-beta-D-heptose 7-phosphate kinase / D-beta-D-heptose 1-phosphate adenosyltransferase: AV940_13615.
(5) ADP-D-glycero-beta-D-manno-heptose <=> ADP-L-glycero-beta-D-manno-heptose. Reaction R05176. No gene is listed for this step.

[C1-unit interconversion, prokaryotes (module M00140, partly present)]
(1) Tetrahydrofolate <=> 5,10-Methylenetetrahydrofolate. Reaction R00945 (glyA), as in step 6 of module M00532.
(2) 5,10-Methylenetetrahydrofolate <=> 5,10-Methenyltetrahydrofolate. 5,10-Methylenetetrahydrofolate + NADP+ <=> 5,10-Methenyltetrahydrofolate + NADPH (R01220, EC 1.5.1.5). Catalysed by methylenetetrahydrofolate dehydrogenase (NADP+) / methenyltetrahydrofolate cyclohydrolase: AV940_13160.
(3) 5,10-Methenyltetrahydrofolate <=> 10-Formyltetrahydrofolate. 5,10-Methenyltetrahydrofolate + H2O <=> 10-Formyltetrahydrofolate + H+ (R01655, EC 3.5.4.9). Catalysed by methylenetetrahydrofolate dehydrogenase (NADP+) / methenyltetrahydrofolate cyclohydrolase: AV940_13160.
(4) 10-Formyltetrahydrofolate <=> Tetrahydrofolate. Reaction R00943. No gene is listed for this step.

[Isoleucine biosynthesis, pyruvate => 2-oxobutanoate (module M00535, partly present)]
(1) Pyruvate <=> (R)-2-Methylmalate. Reaction R07399. No gene is listed for this step.
(2) (R)-2-Methylmalate <=> 2-Methylmaleate. (R)-2-Methylmalate <=> 2-Methylmaleate + H2O (R03896, EC 4.2.1.35). Catalysed by 3-isopropylmalate/(R)-2-methylmalate dehydratase large subunit: AV940_04570, AV940_14335; 3-isopropylmalate/(R)-2-methylmalate dehydratase small subunit: leuD.
(3) 2-Methylmaleate <=> D-erythro-3-Methylmalate. 2-Methylmaleate + H2O <=> D-erythro-3-Methylmalate (R03898, EC 4.2.1.35). Catalysed by 3-isopropylmalate/(R)-2-methylmalate dehydratase large subunit: AV940_04570, AV940_14335; 3-isopropylmalate/(R)-2-methylmalate dehydratase small subunit: leuD.
(4) D-erythro-3-Methylmalate <=> 2-Oxobutanoate. 2-Oxobutanoate + CO2 + NADH + H+ <=> D-erythro-3-Methylmalate + NAD+ (R00994, EC 1.1.1.85). Catalysed by 3-isopropylmalate dehydrogenase: AV940_04575.

[Thiamine salvage pathway, HMP/HET => TMP (module M00899, partly present)]
(1) 5-(2-Hydroxyethyl)-4-methylthiazole <=> 4-Methyl-5-(2-phosphooxyethyl)thiazole. Reaction R04448. No gene is listed for this step.
(2) New starting compound: 4-Amino-5-hydroxymethyl-2-methylpyrimidine <=> 4-Amino-2-methyl-5-(phosphooxymethyl)pyrimidine. ATP + 4-Amino-5-hydroxymethyl-2-methylpyrimidine <=> ADP + 4-Amino-2-methyl-5-(phosphooxymethyl)pyrimidine (R03471, EC 2.7.1.49). Catalysed by hydroxymethylpyrimidine kinase / phosphomethylpyrimidine kinase / thiamine-phosphate diphosphorylase: AV940_00715.
(3) 4-Amino-2-methyl-5-(phosphooxymethyl)pyrimidine <=> 4-Amino-5-hydroxymethyl-2-methylpyrimidine diphosphate. Reaction R04509 (AV940_00715), as in step 7 of module M00127.
(4) 4-Amino-5-hydroxymethyl-2-methylpyrimidine diphosphate + 4-Methyl-5-(2-phosphooxyethyl)thiazole <=> Thiamin monophosphate. 4-Amino-5-hydroxymethyl-2-methylpyrimidine diphosphate + 4-Methyl-5-(2-phosphooxyethyl)thiazole <=> Diphosphate + Thiamin monophosphate (R03223, EC 2.5.1.3). Catalysed by hydroxymethylpyrimidine kinase / phosphomethylpyrimidine kinase / thiamine-phosphate diphosphorylase: AV940_00715.

[C10-C20 isoprenoid biosynthesis, bacteria (module M00364, partly present)]
(1) Dimethylallyl diphosphate + Isopentenyl diphosphate <=> Geranyl diphosphate. Dimethylallyl diphosphate + Isopentenyl diphosphate <=> Diphosphate + Geranyl diphosphate (R01658, EC 2.5.1.1). Catalysed by farnesyl diphosphate synthase: AV940_12815.
(2) Geranyl diphosphate + Isopentenyl diphosphate <=> trans,trans-Farnesyl diphosphate. Geranyl diphosphate + Isopentenyl diphosphate <=> Diphosphate + trans,trans-Farnesyl diphosphate (R02003, EC 2.5.1.10). Catalysed by farnesyl diphosphate synthase: AV940_12815.
(3) trans,trans-Farnesyl diphosphate + Isopentenyl diphosphate <=> Geranylgeranyl diphosphate. Reaction R02061. No gene is listed for this step.

[Methionine degradation (module M00035, partly present)]
(1) L-Methionine <=> S-Adenosyl-L-methionine. Orthophosphate + Diphosphate + S-Adenosyl-L-methionine <=> ATP + L-Methionine + H2O (R00177, EC 2.5.1.6). Catalysed by S-adenosylmethionine synthetase: AV940_04165.
(2) S-Adenosyl-L-methionine <=> S-Adenosyl-L-homocysteine. Reaction R04858. No gene is listed for this step.
(3) S-Adenosyl-L-homocysteine <=> L-Homocysteine. S-Adenosyl-L-homocysteine + H2O <=> Adenosine + L-Homocysteine (R00192, EC 3.13.2.1). Catalysed by adenosylhomocysteinase: AV940_16015.
(4) L-Serine + L-Homocysteine <=> L-Cystathionine. Reaction R01290. No gene is listed for this step.

[Acylglycerol degradation (module M00098, partly present)]
(1) Triacylglycerol <=> 1,2-Diacyl-sn-glycerol. Triacylglycerol + H2O <=> 1,2-Diacyl-sn-glycerol + Fatty acid (R02250, EC 3.1.1.3). Catalysed by triacylglycerol lipase: AV940_18020; TAG lipase / steryl ester hydrolase / phospholipase A2 / LPA acyltransferase: AV940_12325.
(2) 1,2-Diacyl-sn-glycerol <=> 1-Acylglycerol. 1,2-Diacyl-sn-glycerol + H2O <=> 1-Acylglycerol + Fatty acid (R02687, EC 3.1.1.3). Catalysed by triacylglycerol lipase: AV940_18020; TAG lipase / steryl ester hydrolase / phospholipase A2 / LPA acyltransferase: AV940_12325.
(3) 1-Acylglycerol <=> Glycerol. Reaction R01351. No gene is listed for this step.

[Assimilatory nitrate reduction, nitrate => ammonia (module M00531, partly present)]
(1) Nitrate <=> Nitrite. Nitrite + Acceptor + H2O <=> Nitrate + Reduced acceptor (R00798, EC 1.7.99.-). Catalysed by assimilatory nitrate reductase catalytic subunit: AV940_03455.
(2) Nitrite <=> Ammonia. Ammonia + 3 NAD+ + 2 H2O <=> Nitrite + 3 NADH + 3 H+ (R00787, EC 1.7.1.15). Catalysed by nitrite reductase (NADH) large subunit: AV940_03445; nitrite reductase (NADH) small subunit: AV940_03450.

[CMP-Leg5Ac7Ac biosynthesis, UDP-BacNAc4NAc => CMP-Leg5Ac7Ac (module M01011, partly present)]
(1) UDP-N,N'-diacetylbacillosamine <=> 2,4-Diacetamido-2,4,6-trideoxy-D-mannopyranose. Reaction R10187. No gene is listed for this step.
(2) 2,4-Diacetamido-2,4,6-trideoxy-D-mannopyranose <=> N,N'-Diacetyllegionaminate. 2,4-Diacetamido-2,4,6-trideoxy-D-mannopyranose + Phosphoenolpyruvate + H2O <=> N,N'-Diacetyllegionaminate + Orthophosphate (R10304, EC 2.5.1.101). Catalysed by N,N'-diacetyllegionaminate synthase: AV940_09870.
(3) N,N'-Diacetyllegionaminate <=> CMP-N,N'-diacetyllegionaminate. CTP + N,N'-Diacetyllegionaminate <=> CMP-N,N'-diacetyllegionaminate + Diphosphate (R10182, EC 2.7.7.82). Catalysed by CMP-N,N'-diacetyllegionaminic acid synthase: AV940_09855.

[Further reactions]
* 3-Hydroxypropionyl-CoA <=> Propenoyl-CoA. 3-Hydroxypropionyl-CoA <=> Propenoyl-CoA + H2O (R03045, EC 4.2.1.17). Catalysed by 3-hydroxyacyl-CoA dehydrogenase / enoyl-CoA hydratase / 3-hydroxybutyryl-CoA epimerase: fadJ; 3-hydroxyacyl-CoA dehydrogenase / enoyl-CoA hydratase / 3-hydroxybutyryl-CoA epimerase / enoyl-CoA isomerase: fadB.
* (S)-Methylmalonyl-CoA <=> (R)-Methylmalonyl-CoA. (R)-Methylmalonyl-CoA <=> (S)-Methylmalonyl-CoA (R02765, EC 5.1.99.1). Catalysed by methylmalonyl-CoA/ethylmalonyl-CoA epimerase: AV940_14375.
* 7,9,12-Octaketide intermediate 3 <=> Octaketide bicyclic intermediate. 7,9,12-Octaketide intermediate 3 <=> Octaketide bicyclic intermediate + H2O (R09305, EC 4.-.-.-). Catalysed by cyclase: AV940_16855.
* 3-Oxo-OPC8-CoA <=> OPC6-CoA. OPC6-CoA + Acetyl-CoA <=> CoA + 3-Oxo-OPC8-CoA (R07891, EC 2.3.1.16). Catalysed by acetyl-CoA acyltransferase: fadA, AV940_08850.
* 3-Oxo-OPC6-CoA <=> OPC4-CoA. OPC4-CoA + Acetyl-CoA <=> CoA + 3-Oxo-OPC6-CoA (R07895, EC 2.3.1.16). Catalysed by acetyl-CoA acyltransferase: fadA, AV940_08850.
* 3-Oxo-OPC4-CoA <=> (+)-7-Isojasmonic acid CoA. (+)-7-Isojasmonic acid CoA + Acetyl-CoA <=> CoA + 3-Oxo-OPC4-CoA (R07899, EC 2.3.1.16). Catalysed by acetyl-CoA acyltransferase: fadA, AV940_08850.
* (2S)-Ethylmalonyl-CoA <=> (2R)-Ethylmalonyl-CoA (R09979, EC 5.1.99.1). Catalysed by methylmalonyl-CoA/ethylmalonyl-CoA epimerase: AV940_14375.
* 2-Oxoglutarate <=> L-Glutamate. L-Glutamate + NADP+ + H2O <=> 2-Oxoglutarate + Ammonia + NADPH + H+ (R00248, EC 1.4.1.13). Catalysed by glutamate synthase (NADPH) large chain: gltB (AV940_15575); glutamate synthase (NADPH) small chain: AV940_15580.
* 5'-Methylthioadenosine <=> 5-Methylthio-D-ribose. 5'-Methylthioadenosine + H2O <=> Adenine + 5-Methylthio-D-ribose (R01401, EC 3.2.2.9). Catalysed by adenosylhomocysteine nucleosidase: AV940_11485, AV940_15630, AV940_18595.
* 5'-Methylthioadenosine <=> S-Methyl-5-thio-D-ribose 1-phosphate. 5'-Methylthioadenosine + Orthophosphate <=> Adenine + S-Methyl-5-thio-D-ribose 1-phosphate (R01402, EC 2.4.2.28). Catalysed by purine-nucleoside/S-methyl-5'-thioadenosine phosphorylase / adenosine deaminase: AV940_12745.
* (S)-3-Hydroxy-3-methylglutaryl-CoA <=> (R)-Mevalonate. (R)-Mevalonate + CoA + 2 NADP+ <=> (S)-3-Hydroxy-3-methylglutaryl-CoA + 2 NADPH + 2 H+ (R02082, EC 1.1.1.34). Catalysed by hydroxymethylglutaryl-CoA reductase (NADPH): AV940_17495, AV940_17775.
* trans-Anhydromevalonate 5-phosphate <=> Isopentenyl phosphate. trans-Anhydromevalonate 5-phosphate <=> Isopentenyl phosphate + CO2 (R12895, EC 4.1.1.126). Catalysed by flavin prenyltransferase: AV940_01115.
* 5-Oxopentanoate <=> Glutarate. 5-Oxopentanoate + NAD+ + H2O <=> Glutarate + NADH + H+ (R02401, EC 1.2.1.20). Catalysed by succinate-semialdehyde dehydrogenase / glutarate-semialdehyde dehydrogenase: AV940_19050.
* L-Lysine <=> D-Lysine (R00460, EC 5.1.1.10). Catalysed by amino-acid racemase: AV940_19190.
* (R)-2-Hydroxyglutarate <=> 2-Oxoglutarate (R13036, EC 1.1.-.-). Catalysed by (R)-2-hydroxyglutarate dehydrogenase: AV940_06600.
* D-Glycerate <=> 2-Phospho-D-glycerate. D-Glycerate + ATP <=> 2-Phospho-D-glycerate + ADP (R08572, EC 2.7.1.165). Catalysed by glycerate 2-kinase: AV940_15535.
* Uridine <=> alpha-D-Ribose 1-phosphate. Uridine + Orthophosphate <=> Uracil + alpha-D-Ribose 1-phosphate (R01876, EC 2.4.2.2). Catalysed by purine/pyrimidine-nucleoside phosphorylase: AV940_06605.
* Demethylmenaquinol <=> Menaquinol. Demethylmenaquinol + S-Adenosyl-L-methionine <=> Menaquinol + S-Adenosyl-L-homocysteine (R09736, EC 2.1.1.163). Catalysed by demethylmenaquinone methyltransferase / 2-methoxy-6-polyprenyl-1,4-benzoquinol methylase: ubiE.
* D-Xylulose <=> D-Xylulose 5-phosphate. ATP + D-Xylulose <=> ADP + D-Xylulose 5-phosphate (R01639, EC 2.7.1.17). Catalysed by xylulokinase: AV940_04295.
* Cob(II)yrinate a,c diamide <=> Adenosyl cobyrinate a,c diamide. 2 ATP + 2 Cob(II)yrinate a,c diamide + [Reduced NADPH---hemoprotein reductase] <=> 2 Triphosphate + 2 Adenosyl cobyrinate a,c diamide + [Oxidized NADPH---hemoprotein reductase] (R12184, EC 2.5.1.17). Catalysed by cob(I)alamin adenosyltransferase: AV940_07250.
* Adenosyl cobyrinate hexaamide <=> Adenosyl cobinamide. ATP + Adenosyl cobyrinate hexaamide + (R)-1-Aminopropan-2-ol <=> ADP + Orthophosphate + Adenosyl cobinamide (R07302, EC 6.3.1.10). Catalysed by adenosylcobinamide-phosphate synthase: AV940_15635.
* Adenosyl cobyrinate hexaamide <=> Adenosyl cobinamide phosphate. Adenosyl cobyrinate hexaamide + D-1-Aminopropan-2-ol O-phosphate + ATP <=> Adenosyl cobinamide phosphate + ADP + Orthophosphate (R06529, EC 6.3.1.10). Catalysed by adenosylcobinamide-phosphate synthase: AV940_15635.
* trans-Cinnamate <=> cis-3-(3-Carboxyethenyl)-3,5-cyclohexadiene-1,2-diol. trans-Cinnamate + Oxygen + NADH + H+ <=> cis-3-(3-Carboxyethenyl)-3,5-cyclohexadiene-1,2-diol + NAD+ (R06783, EC 1.14.12.19). Catalysed by 3-phenylpropionate/trans-cinnamate dioxygenase ferredoxin reductase component: AV940_03150.
* 5-Carboxy-2-pentenoyl-CoA <=> (3S)-3-Hydroxyadipyl-CoA. 5-Carboxy-2-pentenoyl-CoA + H2O <=> (3S)-3-Hydroxyadipyl-CoA (R06942, EC 4.2.1.17). Catalysed by 3-hydroxyacyl-CoA dehydrogenase / enoyl-CoA hydratase / 3-hydroxybutyryl-CoA epimerase: fadJ; 3-hydroxyacyl-CoA dehydrogenase / enoyl-CoA hydratase / 3-hydroxybutyryl-CoA epimerase / enoyl-CoA isomerase: fadB.
* (3S)-3-Hydroxyadipyl-CoA <=> 3-Oxoadipyl-CoA. (3S)-3-Hydroxyadipyl-CoA + NAD+ <=> 3-Oxoadipyl-CoA + NADH + H+ (R06941, EC 1.1.1.35). Catalysed by 3-hydroxyacyl-CoA dehydrogenase / enoyl-CoA hydratase / 3-hydroxybutyryl-CoA epimerase: fadJ; 3-hydroxyacyl-CoA dehydrogenase / enoyl-CoA hydratase / 3-hydroxybutyryl-CoA epimerase / enoyl-CoA isomerase: fadB.
* 3-Oxoadipyl-CoA <=> Succinyl-CoA. Succinyl-CoA + Acetyl-CoA <=> CoA + 3-Oxoadipyl-CoA (R00829, EC 2.3.1.16). Catalysed by acetyl-CoA acyltransferase: fadA, AV940_08850.
* Coproporphyrin III <=> Fe-coproporphyrin III. Fe-coproporphyrin III + 2 H+ <=> Coproporphyrin III + Fe2+ (R11329, EC 4.99.1.9). Catalysed by protoporphyrin/coproporphyrin ferrochelatase: hemH.
* L-Tryptophan <=> L-Formylkynurenine. L-Tryptophan + Oxygen <=> L-Formylkynurenine (R00678, EC 1.13.11.11). Catalysed by tryptophan 2,3-dioxygenase: AV940_09445.
* Oxaloacetate <=> L-Aspartate. L-Aspartate + 2-Oxoglutarate <=> Oxaloacetate + L-Glutamate (R00355, EC 2.6.1.1). Catalysed by aspartate aminotransferase: AV940_06025.
* Pyruvate <=> L-Alanine. L-Alanine + 2-Oxoglutarate <=> Pyruvate + L-Glutamate (R00258, EC 2.6.1.2). Catalysed by alanine-synthesizing transaminase: AV940_06195.
* Anthraniloyl-CoA <=> 2-Methylquinolin-4-ol. Anthraniloyl-CoA + 2 Malonyl-CoA <=> 2-Methylquinolin-4-ol + 3 CO2 + 3 CoA (R12049, EC 2.3.1.-). Catalysed by acyl carrier protein: AV940_06850.
* Indoleglycerol phosphate <=> Indole. Indoleglycerol phosphate <=> Indole + D-Glyceraldehyde 3-phosphate (R02340, EC 4.2.1.20). Catalysed by tryptophan synthase alpha chain: AV940_08155; tryptophan synthase beta chain: AV940_08150.
* Acetate <=> Acetyl-CoA. ATP + Acetate + CoA <=> AMP + Diphosphate + Acetyl-CoA (R00235, EC 6.2.1.1). Catalysed by acetyl-CoA synthetase: AV940_17055.
* 5,10-Methylenetetrahydrofolate <=> 5-Methyltetrahydrofolate. 5-Methyltetrahydrofolate + NAD+ <=> 5,10-Methylenetetrahydrofolate + NADH + H+ (R07168, EC 1.5.1.54). Catalysed by methylenetetrahydrofolate reductase (NADH): metF (AV940_17565).
* D-Galactonate <=> 2-Dehydro-3-deoxy-D-galactonate. D-Galactonate <=> 2-Dehydro-3-deoxy-D-galactonate + H2O (R03033, EC 4.2.1.6). Catalysed by galactonate dehydratase: AV940_00585, AV940_03555.
* Thiamin monophosphate <=> Thiamine. Thiamin monophosphate + H2O <=> Thiamine + Orthophosphate (R02135, EC 3.1.3.1, 3.1.3.100). Catalysed by alkaline phosphatase: AV940_12025, AV940_12030, AV940_13435; ribosome biogenesis GTPase / thiamine phosphate phosphatase: AV940_02305.
* 2-trans,6-trans-Farnesal <=> Farnesoic acid. 2-trans,6-trans-Farnesal + NAD+ + H2O <=> Farnesoic acid + NADH + H+ (R08146, EC 1.2.1.3). Catalysed by aldehyde dehydrogenase (NAD+): AV940_02510.
* Maleamate <=> Maleic acid. Maleic acid + Ammonia <=> Maleamate + H2O (R03540, EC 3.5.1.107). Catalysed by maleamate amidohydrolase: AV940_14340.
* Starch <=> Maltodextrin. Starch + n H2O <=> (n+1) Maltodextrin (R11261, EC 3.2.1.68). Catalysed by isoamylase: AV940_11425.
* L-Threonine <=> 2-Oxobutanoate. L-Threonine <=> 2-Oxobutanoate + Ammonia (R00996, EC 4.3.1.19). Catalysed by threonine dehydratase: AV940_16800, AV940_19295.
* S-Adenosyl-L-homocysteine <=> S-Ribosyl-L-homocysteine. S-Adenosyl-L-homocysteine + H2O <=> S-Ribosyl-L-homocysteine + Adenine (R00194, EC 3.2.2.9). Catalysed by adenosylhomocysteine nucleosidase: AV940_11485, AV940_15630, AV940_18595.
* L-Tryptophan <=> 7-Chloro-L-tryptophan. L-Tryptophan + FADH2 + Cl- + Oxygen + H+ <=> 7-Chloro-L-tryptophan + FAD + 2 H2O (R09570, EC 1.14.19.9). Catalysed by tryptophan 7-halogenase: AV940_01335, AV940_04315, AV940_10370, AV940_19480, AV940_19485.
* (2R)-3-Sulfolactate <=> 3-Sulfopyruvate. (2R)-3-Sulfolactate + NAD+ <=> 3-Sulfopyruvate + NADH + H+ (R07136, EC 1.1.1.37). Catalysed by malate dehydrogenase: AV940_16930.
* 3-Oxopropanoate <=> Acetyl-CoA. 3-Oxopropanoate + CoA + NAD+ <=> Acetyl-CoA + CO2 + NADH + H+ (R00705, EC 1.2.1.18, 1.2.1.27). Catalysed by malonate-semialdehyde dehydrogenase (acetylating) / methylmalonate-semialdehyde dehydrogenase: AV940_00625, AV940_00780.
* 3-Oxopropanoate <=> Acetyl-CoA. 3-Oxopropanoate + CoA + NADP+ <=> Acetyl-CoA + CO2 + NADPH + H+ (R00706, EC 1.2.1.18). Catalysed by malonate-semialdehyde dehydrogenase (acetylating) / methylmalonate-semialdehyde dehydrogenase: AV940_00625, AV940_00780.
* Reduced FMN <=> FMN. Reduced FMN + NAD+ <=> FMN + NADH + H+ (R05705, EC 1.5.1.41). Catalysed by NAD(P)H-flavin reductase: fre (AV940_17375).
* Acetoacetate <=> (R)-3-Hydroxybutanoate. (R)-3-Hydroxybutanoate + NAD+ <=> Acetoacetate + NADH + H+ (R01361, EC 1.1.1.30). Catalysed by 3-hydroxybutyrate dehydrogenase: AV940_08050.
* 3-Aminopropanal <=> beta-Alanine. 3-Aminopropanal + NAD+ + H2O <=> beta-Alanine + NADH + H+ (R00904, EC 1.2.1.3). Catalysed by aldehyde dehydrogenase (NAD+): AV940_02510.
* 8-Amino-7-(carboxyamino)nonanoate <=> Dethiobiotin. 8-Amino-7-(carboxyamino)nonanoate + ATP <=> Dethiobiotin + ADP + Orthophosphate (R12934, EC 6.3.3.3). Catalysed by dethiobiotin synthetase: AV940_08300.
* UDP-N-acetyl-2-amino-2-deoxy-D-glucuronate <=> UDP-2-acetamido-2-deoxy-alpha-D-ribo-hex-3-uluronate. UDP-N-acetyl-2-amino-2-deoxy-D-glucuronate + NAD+ <=> UDP-2-acetamido-2-deoxy-alpha-D-ribo-hex-3-uluronate + NADH + H+ (R10140, EC 1.1.1.335). Catalysed by UDP-N-acetyl-2-amino-2-deoxyglucuronate dehydrogenase: AV940_14685.
* Decaprenol phosphate + UDP-N-acetyl-D-glucosamine <=> GlcNAc-pyrophosphoryldecaprenol. UDP-N-acetyl-D-glucosamine + Decaprenol phosphate <=> UMP + GlcNAc-pyrophosphoryldecaprenol (R12075, EC 2.7.8.35). Catalysed by UDP-GlcNAc:undecaprenyl-phosphate/decaprenyl-phosphate GlcNAc-1-phosphate transferase: AV940_04740.
* 1D-myo-Inositol 3-phosphate <=> myo-Inositol. 1D-myo-Inositol 3-phosphate + H2O <=> myo-Inositol + Orthophosphate (R01187, EC 3.1.3.25). Catalysed by myo-inositol-1(or 4)-monophosphatase: AV940_13325.
* L-Arginine <=> Agmatine. L-Arginine <=> Agmatine + CO2 (R00566, EC 4.1.1.19). Catalysed by arginine decarboxylase: AV940_18750.
* N4-Acetylaminobutanal <=> 4-Acetamidobutanoate. N4-Acetylaminobutanal + NAD+ + H2O <=> 4-Acetamidobutanoate + NADH + H+ (R05050, EC 1.2.1.3). Catalysed by aldehyde dehydrogenase (NAD+): AV940_02510.
* 6-Phospho-D-gluconate <=> 2-Dehydro-3-deoxy-6-phospho-D-gluconate. 6-Phospho-D-gluconate <=> 2-Dehydro-3-deoxy-6-phospho-D-gluconate + H2O (R02036, EC 4.2.1.12). Catalysed by phosphogluconate dehydratase: AV940_11460.
* (S)-Malate <=> Pyruvate + CO2. (S)-Malate + NADP+ <=> Pyruvate + CO2 + NADPH + H+ (R00216, EC 1.1.1.40). Catalysed by malate dehydrogenase (oxaloacetate-decarboxylating)(NADP+): AV940_17555.
* sn-Glycerol 3-phosphate <=> 1-Acyl-sn-glycerol 3-phosphate. sn-Glycerol 3-phosphate + Acyl-CoA <=> 1-Acyl-sn-glycerol 3-phosphate + CoA (R00851, EC 2.3.1.15). Catalysed by glycerol-3-phosphate O-acyltransferase: AV940_19290.
* 1-Acyl-sn-glycerol 3-phosphate <=> Phosphatidate. Phosphatidate + CoA <=> 1-Acyl-sn-glycerol 3-phosphate + Acyl-CoA (R02241, EC 2.3.1.51). Catalysed by 1-acyl-sn-glycerol-3-phosphate acyltransferase: AV940_15820; TAG lipase / steryl ester hydrolase / phospholipase A2 / LPA acyltransferase: AV940_12325.
* 1,2-Diacyl-sn-glycerol <=> Triacylglycerol. Triacylglycerol + CoA <=> 1,2-Diacyl-sn-glycerol + Acyl-CoA (R02251, EC 2.3.1.20). Catalysed by wax synthase / diacylglycerol O-acyltransferase: AV940_12310.
* 2,5-Dioxopentanoate <=> 2-Oxoglutarate. 2,5-Dioxopentanoate + NADP+ + H2O <=> 2-Oxoglutarate + NADPH + H+ (R00264, EC 1.2.1.3). Catalysed by aldehyde dehydrogenase (NAD+): AV940_02510.
* (S)-1-Pyrroline-5-carboxylate <=> L-Proline. L-Proline + NAD+ <=> (S)-1-Pyrroline-5-carboxylate + NADH + H+ (R01248, EC 1.5.1.2). Catalysed by pyrroline-5-carboxylate reductase: AV940_15225.
* D-glycero-alpha-D-manno-Heptose 1,7-bisphosphate <=> D-glycero-alpha-D-manno-Heptose 1-phosphate. D-glycero-alpha-D-manno-Heptose 1,7-bisphosphate + H2O <=> D-glycero-alpha-D-manno-Heptose 1-phosphate + Orthophosphate (R09771, EC 3.1.3.83). Catalysed by D-glycero-D-manno-heptose 1,7-bisphosphate phosphatase: AV940_10225.
* 3-(Methylthio)propanoyl-CoA <=> 3-(Methylthio)acryloyl-CoA. 3-(Methylthio)propanoyl-CoA + Acceptor <=> 3-(Methylthio)acryloyl-CoA + Reduced acceptor (R11130, EC 1.3.99.41). Catalysed by 3-(methylsulfanyl)propanoyl-CoA dehydrogenase: AV940_02800, AV940_03530.
* 1,6-Anhydro-N-acetyl-beta-muramate <=> N-Acetylmuramic acid 6-phosphate. ATP + 1,6-Anhydro-N-acetyl-beta-muramate + H2O <=> ADP + N-Acetylmuramic acid 6-phosphate (R12755, EC 2.7.1.170). Catalysed by anhydro-N-acetylmuramic acid kinase: AV940_15670.
* Prephenate <=> 3-(4-Hydroxyphenyl)pyruvate. Prephenate + NAD+ <=> 3-(4-Hydroxyphenyl)pyruvate + CO2 + NADH + H+ (R01728, EC 1.3.1.12). Catalysed by chorismate mutase / prephenate dehydrogenase: tyrA.
* alpha-D-Glucose 6-phosphate <=> D-Glucose 1-phosphate. D-Glucose 1-phosphate <=> alpha-D-Glucose 6-phosphate (R00959, EC 5.4.2.2). Catalysed by phosphoglucomutase: AV940_07715.
* Pectin <=> Pectate. Pectin + n H2O <=> n Methanol + Pectate (R02362, EC 3.1.1.11). Catalysed by pectinesterase: AV940_11640.
* L-Ornithine <=> D-Ornithine (R00672, EC 5.1.1.10). Catalysed by amino-acid racemase: AV940_19190.
* L-Arogenate <=> L-Phenylalanine. L-Arogenate <=> L-Phenylalanine + H2O + CO2 (R00691, EC 4.2.1.51). Catalysed by chorismate mutase / prephenate dehydratase: pheA.
* Hexadecanoic acid <=> Palmitoyl-CoA. ATP + Hexadecanoic acid + CoA <=> AMP + Palmitoyl-CoA + Diphosphate (R01280, EC 6.2.1.3). Catalysed by long-chain-fatty-acid---CoA ligase: AV940_03755, AV940_11245, AV940_12400.
* D-Ribose 5-phosphate <=> 5-Phospho-alpha-D-ribose 1-diphosphate. ATP + D-Ribose 5-phosphate <=> AMP + 5-Phospho-alpha-D-ribose 1-diphosphate (R01049, EC 2.7.6.1). Catalysed by ribose-phosphate pyrophosphokinase: AV940_07830.
* Thiosulfate <=> Sulfate. Thiosulfate + 5 H2O + 8 Ferricytochrome c <=> 2 Sulfate + 8 Ferrocytochrome c + 10 H+ (R10151). Catalysed by L-cysteine S-thiosulfotransferase: AV940_05300.
* 2-Oxoadipate <=> Glutaryl-CoA. 2-Oxoadipate + CoA + NAD+ <=> Glutaryl-CoA + CO2 + NADH + H+ (R01933, EC 1.2.1.-). Catalysed by dihydrolipoyl dehydrogenase: AV940_14935; 2-oxoglutarate dehydrogenase E2 component (dihydrolipoamide succinyltransferase): AV940_10390.
* Malonyl-[acyl-carrier protein] + Hexadecanoyl-[acp] <=> 3-Oxostearoyl-[acp]. Hexadecanoyl-[acp] + Malonyl-[acyl-carrier protein] <=> 3-Oxostearoyl-[acp] + Acyl-carrier protein + CO2 (R07762, EC 2.3.1.179, 2.3.1.41). Catalysed by 3-oxoacyl-[acyl-carrier-protein] synthase I: AV940_12200; 3-oxoacyl-[acyl-carrier-protein] synthase II: AV940_06845.
* 3-Oxostearoyl-[acp] <=> (3R)-3-Hydroxyoctadecanoyl-[acyl-carrier protein]. 3-Oxostearoyl-[acp] + NADPH + H+ <=> (3R)-3-Hydroxyoctadecanoyl-[acyl-carrier protein] + NADP+ (R07763, EC 1.1.1.100). Catalysed by 3-oxoacyl-[acyl-carrier protein] reductase: AV940_06705, fabG, AV940_09835, AV940_13830, AV940_16300.
* (3R)-3-Hydroxyoctadecanoyl-[acyl-carrier protein] <=> (2E)-Octadecenoyl-[acp]. (3R)-3-Hydroxyoctadecanoyl-[acyl-carrier protein] <=> (2E)-Octadecenoyl-[acp] + H2O (R07764, EC 2.3.1.-, 4.2.1.-). Catalysed by 3-hydroxyacyl-[acyl-carrier-protein] dehydratase: AV940_04935.
* Retinol <=> Retinal. Retinol + NAD+ <=> Retinal + NADH + H+ (R02124, EC 1.1.1.1). Catalysed by S-(hydroxymethyl)glutathione dehydrogenase / alcohol dehydrogenase: AV940_15315.
